Lreu_LR17 (Lactobacillus_reuteri_MM41A_GEM): Sterol Biosynthesis
Organism: Limosilactobacillus reuteri
7 reactions and 5 genes.
The model file names no subsystems; reactions are grouped by the subsystem or pathway that their identifiers have in BiGG, VMH, KEGG or MetaCyc, so a group may be only a fragment of its pathway.

1. Hydroxymethylglutaryl CoA reductase (HMGCOAR), EC 1.1.1.34
   CoA + R Mevalonate + 2 NADP+ <=> 2 H+ + Hydroxymethylglutaryl CoA + 2 NADPH  (cytosol)
   Genes: DKZ25_06060 or DKZ25_10275

2. Mevalonate kinase  atp (MEVK1), EC 2.7.1.36
   ATP + R Mevalonate => R 5 Phosphomevalonate + ADP + H+  (cytosol)
   Genes: DKZ25_03220

3. phosphomevalonate kinase (PMEVK), EC 2.7.4.2
   R 5 Phosphomevalonate + ATP => R 5 Diphosphomevalonate + ADP  (cytosol)
   Genes: DKZ25_03230

4. Diphosphomevalonate decarboxylase (DPMVD), EC 4.1.1.33
   R 5 Diphosphomevalonate + ATP => ADP + CO2 + Isopentenyl diphosphate + Phosphate  (cytosol)
   Genes: DKZ25_03225

5. mevalonate kinase (ctp) (MEVK2), EC 2.7.1.36
   CTP + R Mevalonate => R 5 Phosphomevalonate + CDP + H+  (cytosol)
   Genes: DKZ25_03220

6. mevalonate kinase (gtp) (MEVK3), EC 2.7.1.36
   GTP + R Mevalonate => R 5 Phosphomevalonate + GDP + H+  (cytosol)
   Genes: DKZ25_03220

7. mevalonate kinase (utp) (MEVK4), EC 2.7.1.36
   R Mevalonate + UTP => R 5 Phosphomevalonate + H+ + UDP  (cytosol)
   Genes: DKZ25_03220

Genes: DKZ25_03225, DKZ25_06060, DKZ25_10275, DKZ25_03220, DKZ25_03230